Cardiolipin Biosynthesis CL(10:0/10:0/15:0/24:0) (SMP0175441)

Organism: Homo sapiens
Category: Metabolic

Summary
Cardiolipin (CL) is an important component of the inner mitochondrial membrane where it constitutes about 20% of the total lipid composition. It is essential for the optimal function of numerous enzymes that are involved in mitochondrial energy metabolism (Wikipedia). Cardiolipin biosynthesis occurs mainly in the mitochondria, but there also exists an alternative synthesis route for CDP-diacylglycerol that takes place in the endoplasmic reticulum. This second route may supplement this pathway. All membrane-localized enzymes are coloured dark green in the image. First, dihydroxyacetone phosphate (or glycerone phosphate) from glycolysis is used by the cytosolic enzyme glycerol-3-phosphate dehydrogenase [NAD(+)] to synthesize sn-glycerol 3-phosphate. Second, the mitochondrial outer membrane enzyme glycerol-3-phosphate acyltransferase esterifies an acyl-group to the sn-1 position of sn-glycerol 3-phosphate to form 1-acyl-sn-glycerol 3-phosphate (lysophosphatidic acid or LPA). Third, the enzyme 1-acyl-sn-glycerol-3-phosphate acyltransferase converts LPA into phosphatidic acid (PA or 1,2-diacyl-sn-glycerol 3-phosphate) by esterifying an acyl-group to the sn-2 position of the glycerol backbone. PA is then transferred to the inner mitochondrial membrane to continue cardiolipin synthesis. Fourth, magnesium-dependent phosphatidate cytidylyltransferase catalyzes the conversion of PA into CDP-diacylglycerol. Fifth, CDP-diacylglycerol--glycerol-3-phosphate 3-phosphatidyltransferase synthesizes phosphatidylglycerophosphate (PGP). Sixth, phosphatidylglycerophosphatase and protein-tyrosine phosphatase dephosphorylates PGP to form phosphatidylglycerol (PG). Last, cardiolipin synthase catalyzes the synthesis of cardiolipin by transferring a phosphatidyl group from a second CDP-diacylglycerol to PG. It requires a divalent metal cation cofactor.

Proteins
Glycerol-3-phosphate dehydrogenase [NAD(+)], cytoplasmic (GPD1, P21695); 1-Acyl-sn-glycerol-3-phosphate acyltransferase epsilon (AGPAT5, Q9NUQ2); Phosphatidate cytidylyltransferase 2 (CDS2, O95674); CDP-diacylglycerol--glycerol-3-phosphate 3-phosphatidyltransferase, mitochondrial (PGS1, Q32NB8); Phosphatidylglycerophosphatase and protein-tyrosine phosphatase 1 (PTPMT1, Q8WUK0); Cardiolipin synthase (CRLS1, Q9UJA2); Glycerol-3-phosphate acyltransferase

Genes in the diagram
GPAM

Metabolites
CDP-DG(10:0/10:0); CDP-DG(15:0/24:0); Coenzyme A; Cytidine monophosphate; Cytidine triphosphate; Decanoyl-CoA; Dihydroxyacetone phosphate; Glycerol 3-phosphate; Hydrogen Ion; LysoPA(10:0/0:0); NAD; NADH; PA(10:0/10:0); PG(16:0/16:0); PGP(10:0/10:0); Phosphate; Pyrophosphate; Water

Reactions among these elements
1. Dihydroxyacetone phosphate + NADH => Glycerol 3-phosphate + NAD; catalyst: Glycerol-3-phosphate dehydrogenase [NAD(+)], cytoplasmic (GPD1)
2. Decanoyl-CoA + Glycerol 3-phosphate => Coenzyme A + LysoPA(10:0/0:0); catalyst: Glycerol-3-phosphate acyltransferase (GPAM), glycerol-3-phosphate acyltransferase
3. LysoPA(10:0/0:0) + Decanoyl-CoA => Coenzyme A + PA(10:0/10:0); catalyst: 1-Acyl-sn-glycerol-3-phosphate acyltransferase epsilon

References
PMID 16678169, PMID 21173190, PMID 22409430, PMID 18238778, PMID 16460752, PMID 24549054, PMID 7772607, PMID 14702039, PMID 17974005